One subsystem of Draft network from reut, a genome-scale metabolic model of Ralstonia pseudosolanacearum GMI1000: 4 reactions and 3 genes.

- 3 CO2 + 4 h2 + ddm → 2 4chphac + 2 H+ + 2 H2O in the cytosol. multi-step reaction, no gene assigned.
- O2 + dchdchche → H+ + ohchtcht in the cytosol. 2-nitropropane dioxygenase (EC 1.13.11.-), encoded by (no_ortholog) or (no_ortholog) or (no_ortholog) or (RSp0316) or (RSp1529) or (no_ortholog).
- 23doddt + O2 → ohtchod + H+ in the cytosol. 2-nitropropane dioxygenase (EC 1.13.11.-), encoded by (no_ortholog) or (no_ortholog) or (no_ortholog) or (RSp0316) or (RSp1529) or (no_ortholog).
- 0.5 h2 + ohtchod → 2 4chbenz + H+ in the cytosol. multi-step reaction, no gene assigned.

Genes: no_ortholog, RSp0316, RSp1529

Subsystem: #039